A KEGG organism pathway
Organism: Methanococcus maripaludis C7 (Prokaryotes > Archaea > Methanobacteriota > Methanococcus)
Genes are placed on KEGG's reference pathway by orthology. The organism may not use every step.

Reactions
- L-Alanine <=> D-Alanine (R00401, EC 5.1.1.1). Catalysed by alanine racemase: MmarC7_0758.
- D-Glutamine => D-Glutamate. D-Glutamine + H2O <=> D-Glutamate + Ammonia (R01579, EC 3.5.1.2). Catalysed by phosphoribosylformylglycinamidine synthase subunit PurQ / glutaminase: MmarC7_1178.
- LL-2,6-Diaminoheptanedioate <=> meso-2,6-Diaminoheptanedioate (R02735, EC 5.1.1.7). Catalysed by diaminopimelate epimerase: MmarC7_0164.
- meso-2,6-Diaminoheptanedioate => L-Lysine. meso-2,6-Diaminoheptanedioate <=> L-Lysine + CO2 (R00451, EC 4.1.1.20). Catalysed by diaminopimelate decarboxylase: MmarC7_0447.

Name of this pathway: D-Amino acid metabolism - Methanococcus maripaludis C7
KEGG pathway mmz00470
Class: Metabolism > Metabolism of other amino acids
